Pathway: Metabolic pathways - Rhodopseudomonas sp. BAL398 (part 2 of 5)
KEGG pathway rhol01100
Organism: Rhodopseudomonas sp. BAL398 (Prokaryotes > Bacteria > Alphaproteobacteria > Rhodopseudomonas)
Derived from the reference map by orthology, which does not show that the pathway is active here.
Only part of this genome's gene assignments is listed here.

Ornithine biosynthesis, glutamate => ornithine (module M00028, complete in this genome):
(1) L-Glutamate <=> N-Acetyl-L-glutamate. Acetyl-CoA + L-Glutamate <=> CoA + N-Acetyl-L-glutamate (R00259, EC 2.3.1.1). Catalysed by glutamate N-acetyltransferase / amino-acid N-acetyltransferase: argJ (RBJ75_22415).
(2) N-Acetyl-L-glutamate <=> N-Acetyl-L-glutamate 5-phosphate. ATP + N-Acetyl-L-glutamate <=> ADP + N-Acetyl-L-glutamate 5-phosphate (R02649, EC 2.7.2.8). Catalysed by acetylglutamate kinase: argB (RBJ75_22625).
(3) N-Acetyl-L-glutamate 5-phosphate <=> N-Acetyl-L-glutamate 5-semialdehyde. N-Acetyl-L-glutamate 5-semialdehyde + Orthophosphate + NADP+ <=> N-Acetyl-L-glutamate 5-phosphate + NADPH + H+ (R03443, EC 1.2.1.38). Catalysed by N-acetyl-gamma-glutamyl-phosphate reductase: argC (RBJ75_03945).
(4) N-Acetyl-L-glutamate 5-semialdehyde <=> N-Acetylornithine. Reaction R02283.
(5) N-Acetylornithine <=> L-Ornithine. N-Acetylornithine + H2O <=> Acetate + L-Ornithine (R00669, EC 3.5.1.16). Catalysed by acetylornithine deacetylase: RBJ75_24325. Alternatively: N-Acetylornithine + L-Glutamate <=> L-Ornithine + N-Acetyl-L-glutamate (R02282, EC 2.3.1.35). Catalysed by glutamate N-acetyltransferase / amino-acid N-acetyltransferase: argJ.

ADP-LDmanHep biosynthesis, sedoheptulose-7P => ADP-LDmanHep (module M00064, complete in this genome):
(1) Sedoheptulose 7-phosphate <=> D-glycero-beta-D-manno-Heptose 7-phosphate (R05645, EC 5.3.1.28). Catalysed by D-sedoheptulose 7-phosphate isomerase: RBJ75_12815.
(2) D-glycero-beta-D-manno-Heptose 7-phosphate <=> D-glycero-beta-D-manno-Heptose 1,7-bisphosphate. ATP + D-glycero-beta-D-manno-Heptose 7-phosphate <=> ADP + D-glycero-beta-D-manno-Heptose 1,7-bisphosphate (R05646, EC 2.7.1.167). Catalysed by D-beta-D-heptose 7-phosphate kinase / D-beta-D-heptose 1-phosphate adenosyltransferase: rfaE1 (RBJ75_12800).
(3) D-glycero-beta-D-manno-Heptose 1,7-bisphosphate <=> D-glycero-beta-D-manno-Heptose 1-phosphate. D-glycero-beta-D-manno-Heptose 1,7-bisphosphate + H2O <=> D-glycero-beta-D-manno-Heptose 1-phosphate + Orthophosphate (R05647, EC 3.1.3.82). Catalysed by D-glycero-D-manno-heptose 1,7-bisphosphate phosphatase: RBJ75_12820.
(4) D-glycero-beta-D-manno-Heptose 1-phosphate <=> ADP-D-glycero-beta-D-manno-heptose. ATP + D-glycero-beta-D-manno-Heptose 1-phosphate <=> Diphosphate + ADP-D-glycero-beta-D-manno-heptose (R05644, EC 2.7.7.70). Catalysed by D-beta-D-heptose 7-phosphate kinase / D-beta-D-heptose 1-phosphate adenosyltransferase: rfaE1.
(5) ADP-D-glycero-beta-D-manno-heptose <=> ADP-L-glycero-beta-D-manno-heptose (R05176, EC 5.1.3.20). Catalysed by ADP-L-glycero-D-manno-heptose 6-epimerase: rfaD (RBJ75_12805).

Citrate cycle, second carbon oxidation, 2-oxoglutarate => oxaloacetate (module M00011, complete in this genome):
(1) 2-Oxoglutarate + Enzyme N6-(lipoyl)lysine => [Dihydrolipoyllysine-residue succinyltransferase] S-succinyldihydrolipoyllysine. Reaction R00621 then R03316 or R01700.
(2) [Dihydrolipoyllysine-residue succinyltransferase] S-succinyldihydrolipoyllysine => Succinyl-CoA + Enzyme N6-(dihydrolipoyl)lysine. Succinyl-CoA + Enzyme N6-(dihydrolipoyl)lysine <=> CoA + [Dihydrolipoyllysine-residue succinyltransferase] S-succinyldihydrolipoyllysine (R02570, EC 2.3.1.61). Catalysed by 2-oxoglutarate dehydrogenase E2 component (dihydrolipoamide succinyltransferase): odhB (RBJ75_19740).
(3) Enzyme N6-(dihydrolipoyl)lysine <=> Enzyme N6-(lipoyl)lysine. Enzyme N6-(dihydrolipoyl)lysine + NAD+ <=> Enzyme N6-(lipoyl)lysine + NADH + H+ (R07618, EC 1.8.1.4). Catalysed by dihydrolipoyl dehydrogenase: lpdA (RBJ75_06095), lpdA (RBJ75_19770).
(4) Succinyl-CoA <=> Succinate. ATP + Succinate + CoA <=> ADP + Orthophosphate + Succinyl-CoA (R00405, EC 6.2.1.5). Catalysed by succinyl-CoA synthetase alpha subunit: sucD (RBJ75_19730); succinyl-CoA synthetase beta subunit: sucC (RBJ75_19725).
(5) Succinate <=> Fumarate. Quinone + Succinate <=> Hydroquinone + Fumarate (R02164, EC 1.3.5.1). Catalysed by succinate dehydrogenase flavoprotein subunit: sdhA (RBJ75_19450); succinate dehydrogenase cytochrome b subunit: sdhC (RBJ75_19460); succinate dehydrogenase membrane anchor subunit: sdhD (RBJ75_19455).
(6) Fumarate <=> (S)-Malate. (S)-Malate <=> Fumarate + H2O (R01082, EC 4.2.1.2). Catalysed by fumarate hydratase, class II: fumC (RBJ75_02140).
(7) (S)-Malate <=> Oxaloacetate. (S)-Malate + NAD+ <=> Oxaloacetate + NADH + H+ (R00342, EC 1.1.1.37). Catalysed by malate dehydrogenase: mdh (RBJ75_19720).

Pentose phosphate pathway, oxidative phase, glucose-6P => ribulose-5P (module M00006, complete in this genome):
(1) beta-D-Glucose 6-phosphate <=> D-Glucono-1,5-lactone 6-phosphate. beta-D-Glucose 6-phosphate + NADP+ <=> D-Glucono-1,5-lactone 6-phosphate + NADPH + H+ (R02736, EC 1.1.1.363, 1.1.1.49). Catalysed by glucose-6-phosphate 1-dehydrogenase: zwf (RBJ75_01465). Alternatively: beta-D-Glucose 6-phosphate + NAD+ <=> D-Glucono-1,5-lactone 6-phosphate + NADH + H+ (R10907, EC 1.1.1.363). Catalysed by glucose-6-phosphate 1-dehydrogenase: zwf.
(2) D-Glucono-1,5-lactone 6-phosphate <=> 6-Phospho-D-gluconate. D-Glucono-1,5-lactone 6-phosphate + H2O <=> 6-Phospho-D-gluconate (R02035, EC 3.1.1.31). Catalysed by 6-phosphogluconolactonase: pgl (RBJ75_01460).
(3) 6-Phospho-D-gluconate <=> D-Ribulose 5-phosphate. 6-Phospho-D-gluconate + NADP+ <=> D-Ribulose 5-phosphate + CO2 + NADPH + H+ (R01528, EC 1.1.1.44). Catalysed by 6-phosphogluconate dehydrogenase: gnd (RBJ75_01470). Alternatively: 6-Phospho-D-gluconate + NAD+ <=> D-Ribulose 5-phosphate + CO2 + NADH + H+ (R10221, EC 1.1.1.343). Catalysed by 6-phosphogluconate dehydrogenase: gnd.

Lysine biosynthesis, succinyl-DAP pathway, aspartate => lysine (module M00016, complete in this genome):
(1) L-Aspartate <=> 4-Phospho-L-aspartate. Reaction R00480.
(2) 4-Phospho-L-aspartate <=> L-Aspartate 4-semialdehyde. Reaction R02291.
(3) L-Aspartate 4-semialdehyde <=> (2S,4S)-4-Hydroxy-2,3,4,5-tetrahydrodipicolinate. Reaction R10147.
(4) (2S,4S)-4-Hydroxy-2,3,4,5-tetrahydrodipicolinate <=> 2,3,4,5-Tetrahydrodipicolinate. 2,3,4,5-Tetrahydrodipicolinate + NAD+ + H2O <=> (2S,4S)-4-Hydroxy-2,3,4,5-tetrahydrodipicolinate + NADH + H+ (R04198, EC 1.17.1.8). Catalysed by 4-hydroxy-tetrahydrodipicolinate reductase: dapB (RBJ75_20395). Alternatively: 2,3,4,5-Tetrahydrodipicolinate + NADP+ + H2O <=> (2S,4S)-4-Hydroxy-2,3,4,5-tetrahydrodipicolinate + NADPH + H+ (R04199, EC 1.17.1.8). Catalysed by 4-hydroxy-tetrahydrodipicolinate reductase: dapB.
(5) 2,3,4,5-Tetrahydrodipicolinate <=> N-Succinyl-2-L-amino-6-oxoheptanedioate. Succinyl-CoA + 2,3,4,5-Tetrahydrodipicolinate + H2O <=> CoA + N-Succinyl-2-L-amino-6-oxoheptanedioate (R04365, EC 2.3.1.117). Catalysed by 2,3,4,5-tetrahydropyridine-2,6-dicarboxylate N-succinyltransferase: dapD (RBJ75_22610).
(6) N-Succinyl-2-L-amino-6-oxoheptanedioate <=> N-Succinyl-LL-2,6-diaminoheptanedioate. Reaction R04475.
(7) N-Succinyl-LL-2,6-diaminoheptanedioate <=> LL-2,6-Diaminoheptanedioate. N-Succinyl-LL-2,6-diaminoheptanedioate + H2O <=> Succinate + LL-2,6-Diaminoheptanedioate (R02734, EC 3.5.1.18). Catalysed by succinyl-diaminopimelate desuccinylase: dapE (RBJ75_22605).
(8) LL-2,6-Diaminoheptanedioate <=> meso-2,6-Diaminoheptanedioate (R02735, EC 5.1.1.7). Catalysed by diaminopimelate epimerase: dapF (RBJ75_19610).
(9) meso-2,6-Diaminoheptanedioate <=> L-Lysine. Reaction R00451.

Coenzyme A biosynthesis, pantothenate => CoA (module M00120, complete in this genome):
(1) Pantothenate <=> D-4'-Phosphopantothenate. ATP + Pantothenate <=> ADP + D-4'-Phosphopantothenate (R03018, EC 2.7.1.33). Catalysed by type I pantothenate kinase: coaA (RBJ75_20285).
(2) D-4'-Phosphopantothenate <=> (R)-4'-Phosphopantothenoyl-L-cysteine. CTP + D-4'-Phosphopantothenate + L-Cysteine <=> CMP + Diphosphate + (R)-4'-Phosphopantothenoyl-L-cysteine (R04231, EC 6.3.2.5). Catalysed by phosphopantothenoylcysteine decarboxylase / phosphopantothenate---cysteine ligase: coaBC (RBJ75_18785).
(3) (R)-4'-Phosphopantothenoyl-L-cysteine <=> Pantetheine 4'-phosphate. (R)-4'-Phosphopantothenoyl-L-cysteine <=> Pantetheine 4'-phosphate + CO2 (R03269, EC 4.1.1.36). Catalysed by phosphopantothenoylcysteine decarboxylase / phosphopantothenate---cysteine ligase: coaBC.
(4) Pantetheine 4'-phosphate <=> Dephospho-CoA. ATP + Pantetheine 4'-phosphate <=> Diphosphate + Dephospho-CoA (R03035, EC 2.7.7.3). Catalysed by pantetheine-phosphate adenylyltransferase: coaD (RBJ75_04775).
(5) Dephospho-CoA <=> CoA. ATP + Dephospho-CoA <=> ADP + CoA (R00130, EC 2.7.1.24). Catalysed by dephospho-CoA kinase: coaE (RBJ75_20215).

Shikimate pathway, phosphoenolpyruvate + erythrose-4P => chorismate (module M00022, complete in this genome):
(1) Phosphoenolpyruvate + D-Erythrose 4-phosphate <=> 2-Dehydro-3-deoxy-D-arabino-heptonate 7-phosphate. Reaction R01826.
(2) 2-Dehydro-3-deoxy-D-arabino-heptonate 7-phosphate <=> 3-Dehydroquinate. 2-Dehydro-3-deoxy-D-arabino-heptonate 7-phosphate <=> 3-Dehydroquinate + Orthophosphate (R03083, EC 4.2.3.4). Catalysed by 3-dehydroquinate synthase: aroB (RBJ75_21050).
(3) 3-Dehydroquinate <=> 3-Dehydroshikimate. 3-Dehydroquinate <=> 3-Dehydroshikimate + H2O (R03084, EC 4.2.1.10). Catalysed by 3-dehydroquinate dehydratase II: aroQ (RBJ75_03675).
(4) 3-Dehydroshikimate <=> Shikimate. Reaction R02413.
(5) Shikimate <=> Shikimate 3-phosphate. Reaction R02412.
(6) Shikimate 3-phosphate <=> 5-O-(1-Carboxyvinyl)-3-phosphoshikimate. Phosphoenolpyruvate + Shikimate 3-phosphate <=> Orthophosphate + 5-O-(1-Carboxyvinyl)-3-phosphoshikimate (R03460, EC 2.5.1.19). Catalysed by 3-phosphoshikimate 1-carboxyvinyltransferase: aroA (RBJ75_18900).
(7) 5-O-(1-Carboxyvinyl)-3-phosphoshikimate <=> Chorismate. 5-O-(1-Carboxyvinyl)-3-phosphoshikimate <=> Chorismate + Orthophosphate (R01714, EC 4.2.3.5). Catalysed by chorismate synthase: aroC (RBJ75_25750).

Citrate cycle, first carbon oxidation, oxaloacetate => 2-oxoglutarate (module M00010, complete in this genome):
(1) Oxaloacetate + Acetyl-CoA <=> Citrate. Citrate + CoA <=> Acetyl-CoA + H2O + Oxaloacetate (R00351, EC 2.3.3.1). Catalysed by citrate synthase: gltA (RBJ75_06300).
(2) Citrate <=> Isocitrate. Citrate <=> cis-Aconitate + H2O (R01325, EC 4.2.1.3). Catalysed by aconitate hydratase A / 2-methylisocitrate dehydratase: acnA (RBJ75_19670). Then: Isocitrate <=> cis-Aconitate + H2O (R01900, EC 4.2.1.3). Catalysed by aconitate hydratase A / 2-methylisocitrate dehydratase: acnA. Alternatively: Citrate <=> Isocitrate (R01324, EC 4.2.1.3). Catalysed by aconitate hydratase A / 2-methylisocitrate dehydratase: acnA.
(3) Isocitrate <=> 2-Oxoglutarate. Reaction R01899 then R00268 or R00267 or R00709.

Pentose phosphate pathway, non-oxidative phase, fructose-6P => ribose-5P (module M00007, complete in this genome):
(1) D-Fructose 6-phosphate + D-Glyceraldehyde 3-phosphate <=> D-Erythrose 4-phosphate + D-Xylulose 5-phosphate (R01067, EC 2.2.1.1). Catalysed by transketolase: tkt (RBJ75_23170), tkt (RBJ75_24160).
(2) D-Erythrose 4-phosphate + D-Fructose 6-phosphate <=> Sedoheptulose 7-phosphate + D-Glyceraldehyde 3-phosphate. Reaction R08575.
(3) Sedoheptulose 7-phosphate + D-Glyceraldehyde 3-phosphate <=> D-Ribose 5-phosphate + D-Xylulose 5-phosphate (R01641, EC 2.2.1.1). Catalysed by transketolase: tkt.
(4) D-Xylulose 5-phosphate <=> D-Ribulose 5-phosphate. D-Ribulose 5-phosphate <=> D-Xylulose 5-phosphate (R01529, EC 5.1.3.1). Catalysed by ribulose-phosphate 3-epimerase: rpe (RBJ75_11855).
(5) D-Ribulose 5-phosphate <=> D-Ribose 5-phosphate. D-Ribose 5-phosphate <=> D-Ribulose 5-phosphate (R01056, EC 5.3.1.6). Catalysed by ribose 5-phosphate isomerase A: rpiA (RBJ75_09990).

Glycine cleavage system (module M00621, complete in this genome):
(1) Glycine + Lipoylprotein <=> [Protein]-S8-aminomethyldihydrolipoyllysine + CO2 (R03425, EC 1.4.4.2). Catalysed by glycine cleavage system P protein (glycine dehydrogenase): gcvP (RBJ75_12135).
(2) [Protein]-S8-aminomethyldihydrolipoyllysine + Tetrahydrofolate <=> Dihydrolipoylprotein + 5,10-Methylenetetrahydrofolate + Ammonia (R04125, EC 2.1.2.10). Catalysed by glycine cleavage system T protein (aminomethyltransferase): gcvT (RBJ75_12125).
(3) Dihydrolipoylprotein <=> Lipoylprotein. Dihydrolipoylprotein + NAD+ <=> Lipoylprotein + NADH + H+ (R03815, EC 1.8.1.4). Catalysed by dihydrolipoyl dehydrogenase: lpdA.
(4) From the substrate of step 2: Glycine + Tetrahydrofolate <=> Ammonia + 5,10-Methylenetetrahydrofolate. Glycine + Tetrahydrofolate + NAD+ <=> 5,10-Methylenetetrahydrofolate + Ammonia + CO2 + NADH + H+ (R01221, EC 1.4.1.27). Catalysed by glycine cleavage system P protein (glycine dehydrogenase): gcvP; dihydrolipoyl dehydrogenase: lpdA; glycine cleavage system T protein (aminomethyltransferase): gcvT; glycine cleavage system H protein: gcvH (RBJ75_12130), gcvH (RBJ75_21375).

Leucine biosynthesis, 2-oxoisovalerate => 2-oxoisocaproate (module M00432, complete in this genome):
(1) 3-Methyl-2-oxobutanoic acid + Acetyl-CoA <=> alpha-Isopropylmalate. alpha-Isopropylmalate + CoA <=> Acetyl-CoA + 3-Methyl-2-oxobutanoic acid + H2O (R01213, EC 2.3.3.13). Catalysed by 2-isopropylmalate synthase: RBJ75_09690.
(2) alpha-Isopropylmalate => (2R,3S)-3-Isopropylmalate. alpha-Isopropylmalate <=> 2-Isopropylmaleate + H2O (R03968, EC 4.2.1.33). Catalysed by 3-isopropylmalate/(R)-2-methylmalate dehydratase large subunit: leuC (RBJ75_10550), leuC (RBJ75_19555); 3-isopropylmalate/(R)-2-methylmalate dehydratase small subunit: leuD (RBJ75_10545), leuD (RBJ75_19535). Then: (2R,3S)-3-Isopropylmalate <=> 2-Isopropylmaleate + H2O (R04001, EC 4.2.1.33). Catalysed by 3-isopropylmalate/(R)-2-methylmalate dehydratase large subunit: leuC; 3-isopropylmalate/(R)-2-methylmalate dehydratase small subunit: leuD.
(3) (2R,3S)-3-Isopropylmalate <=> 4-Methyl-2-oxopentanoate. (2R,3S)-3-Isopropylmalate + NAD+ <=> (2S)-2-Isopropyl-3-oxosuccinate + NADH + H+ (R04426, EC 1.1.1.85). Catalysed by 3-isopropylmalate dehydrogenase: leuB (RBJ75_19505). Then: 4-Methyl-2-oxopentanoate + CO2 <=> (2S)-2-Isopropyl-3-oxosuccinate (R01652). Non-enzymatic.

Lipoic acid biosynthesis, plants and bacteria, octanoyl-ACP => dihydrolipoyl-E2/H (module M00881, complete in this genome):
(1) Octanoyl-[acp] <=> [Lipoyl-carrier protein E2]-N6-octanoyl-L-lysine. Octanoyl-[acp] + Lipoyl-carrier protein E2 <=> [Lipoyl-carrier protein E2]-N6-octanoyl-L-lysine + Acyl-carrier protein (R12427, EC 2.3.1.181). Catalysed by lipoyl(octanoyl) transferase: lipB (RBJ75_07730).
(2) [Lipoyl-carrier protein E2]-N6-octanoyl-L-lysine <=> Enzyme N6-(dihydrolipoyl)lysine. [Lipoyl-carrier protein E2]-N6-octanoyl-L-lysine + [Fe-S] cluster scaffold protein carrying a [4Fe-4S]2+ cluster + 2 S-Adenosyl-L-methionine + 2 Reduced [2Fe-2S] ferredoxin + 8 H+ <=> Enzyme N6-(dihydrolipoyl)lysine + [Fe-S] cluster scaffold protein + 2 Hydrogen sulfide + 4 Fe2+ + 2 L-Methionine + 2 5'-Deoxyadenosine + 2 Oxidized [2Fe-2S] ferredoxin (R12423, EC 2.8.1.8). Catalysed by lipoyl synthase: lipA (RBJ75_04700).
(3) From the substrate of step 1: Octanoyl-[acp] <=> [Glycine cleavage system H]-N6-octanoyl-L-lysine. Octanoyl-[acp] + Glycine cleavage system H <=> [Glycine cleavage system H]-N6-octanoyl-L-lysine + Acyl-carrier protein (R12428, EC 2.3.1.181). Catalysed by lipoyl(octanoyl) transferase: lipB.
(4) [Glycine cleavage system H]-N6-octanoyl-L-lysine <=> Dihydrolipoylprotein. [Glycine cleavage system H]-N6-octanoyl-L-lysine + [Fe-S] cluster scaffold protein carrying a [4Fe-4S]2+ cluster + 2 S-Adenosyl-L-methionine + 2 Reduced [2Fe-2S] ferredoxin + 8 H+ <=> Dihydrolipoylprotein + [Fe-S] cluster scaffold protein + 2 Hydrogen sulfide + 4 Fe2+ + 2 L-Methionine + 2 5'-Deoxyadenosine + 2 Oxidized [2Fe-2S] ferredoxin (R12424, EC 2.8.1.8). Catalysed by lipoyl synthase: lipA.

Adenine ribonucleotide biosynthesis, IMP => ADP,ATP (module M00049, complete in this genome):
(1) IMP <=> N6-(1,2-Dicarboxyethyl)-AMP. Reaction R01135.
(2) N6-(1,2-Dicarboxyethyl)-AMP <=> AMP. N6-(1,2-Dicarboxyethyl)-AMP <=> Fumarate + AMP (R01083, EC 4.3.2.2). Catalysed by adenylosuccinate lyase: purB.
(3) AMP <=> ADP. ATP + AMP <=> 2 ADP (R00127, EC 2.7.4.3). Catalysed by adenylate kinase: RBJ75_03195.
(4) ADP <=> ATP. ATP + NDP <=> ADP + Nucleoside triphosphate (R00331, EC 2.7.4.6). Catalysed by nucleoside-diphosphate kinase: ndk (RBJ75_07045).

Phosphatidylcholine (PC) biosynthesis, PE => PC (module M00091, complete in this genome):
(1) Phosphatidylethanolamine <=> Phosphatidyl-N-methylethanolamine. S-Adenosyl-L-methionine + Phosphatidylethanolamine <=> S-Adenosyl-L-homocysteine + Phosphatidyl-N-methylethanolamine (R02056, EC 2.1.1.17). Catalysed by phosphatidylethanolamine/phosphatidyl-N-methylethanolamine N-methyltransferase: RBJ75_20375.
(2) Phosphatidyl-N-methylethanolamine <=> Phosphatidyl-N-dimethylethanolamine. S-Adenosyl-L-methionine + Phosphatidyl-N-methylethanolamine <=> S-Adenosyl-L-homocysteine + Phosphatidyl-N-dimethylethanolamine (R03424, EC 2.1.1.71). Catalysed by phosphatidylethanolamine/phosphatidyl-N-methylethanolamine N-methyltransferase: RBJ75_20375.
(3) Phosphatidyl-N-dimethylethanolamine <=> Phosphatidylcholine. S-Adenosyl-L-methionine + Phosphatidyl-N-dimethylethanolamine <=> S-Adenosyl-L-homocysteine + Phosphatidylcholine (R01320, EC 2.1.1.71). Catalysed by phosphatidylethanolamine/phosphatidyl-N-methylethanolamine N-methyltransferase: RBJ75_20375.

Arginine biosynthesis, ornithine => arginine (module M00844, complete in this genome):
(1) Carbamoyl phosphate + L-Ornithine <=> L-Citrulline. Carbamoyl phosphate + L-Ornithine <=> Orthophosphate + L-Citrulline (R01398, EC 2.1.3.3). Catalysed by ornithine carbamoyltransferase: argF (RBJ75_18295), argF (RBJ75_28200).
(2) L-Citrulline + L-Aspartate <=> N-(L-Arginino)succinate. ATP + L-Citrulline + L-Aspartate <=> AMP + Diphosphate + N-(L-Arginino)succinate (R01954, EC 6.3.4.5). Catalysed by argininosuccinate synthase: argG (RBJ75_21795).
(3) N-(L-Arginino)succinate <=> L-Arginine + Fumarate. N-(L-Arginino)succinate <=> Fumarate + L-Arginine (R01086, EC 4.3.2.1). Catalysed by argininosuccinate lyase: argH (RBJ75_18070).

GDP-D-Rha biosynthesis, GDP-Man => GDP-D-Rha (module M01018, complete in this genome):
(1) GDP-mannose <=> GDP-4-dehydro-6-deoxy-D-mannose. GDP-mannose <=> GDP-4-dehydro-6-deoxy-D-mannose + H2O (R00888, EC 4.2.1.47). Catalysed by GDPmannose 4,6-dehydratase: gmd (RBJ75_13410).
(2) GDP-4-dehydro-6-deoxy-D-mannose <=> GDP-6-deoxy-D-mannose. GDP-6-deoxy-D-mannose + NAD+ <=> GDP-4-dehydro-6-deoxy-D-mannose + NADH + H+ (R03397, EC 1.1.1.281). Catalysed by GDP-4-dehydro-6-deoxy-D-mannose reductase: RBJ75_13405. Alternatively: GDP-6-deoxy-D-mannose + NADP+ <=> GDP-4-dehydro-6-deoxy-D-mannose + NADPH + H+ (R03399, EC 1.1.1.281). Catalysed by GDP-4-dehydro-6-deoxy-D-mannose reductase: RBJ75_13405.

Proline biosynthesis, glutamate => proline (module M00015, complete in this genome):
(1) L-Glutamate <=> L-Glutamyl 5-phosphate. ATP + L-Glutamate <=> ADP + L-Glutamyl 5-phosphate (R00239, EC 2.7.2.11). Catalysed by glutamate 5-kinase: proB (RBJ75_19995).
(2) L-Glutamyl 5-phosphate <=> L-Glutamate 5-semialdehyde. Reaction R03313.
(3) L-Glutamate 5-semialdehyde <=> (S)-1-Pyrroline-5-carboxylate. L-Glutamate 5-semialdehyde <=> (S)-1-Pyrroline-5-carboxylate + H2O (R03314). Non-enzymatic.
(4) (S)-1-Pyrroline-5-carboxylate <=> L-Proline. L-Proline + NADP+ <=> (S)-1-Pyrroline-5-carboxylate + NADPH + H+ (R01251, EC 1.5.1.2). Catalysed by pyrroline-5-carboxylate reductase: proC (RBJ75_15380).

Proline degradation, proline => glutamate (module M00970, complete in this genome):
(1) L-Proline <=> (S)-1-Pyrroline-5-carboxylate. L-Proline + Quinone <=> (S)-1-Pyrroline-5-carboxylate + Hydroquinone (R01253, EC 1.5.5.2). Catalysed by RHH-type transcriptional regulator, proline utilization regulon repressor / proline dehydrogenase / delta 1-pyrroline-5-carboxylate dehydrogenase: putA (RBJ75_12885).
(2) (S)-1-Pyrroline-5-carboxylate <=> L-Glutamate 5-semialdehyde. L-Glutamate 5-semialdehyde <=> (S)-1-Pyrroline-5-carboxylate + H2O (R03314). Non-enzymatic.
(3) L-Glutamate 5-semialdehyde <=> L-Glutamate. L-Glutamate 5-semialdehyde + NADP+ + H2O <=> L-Glutamate + NADPH + H+ (R13148, EC 1.2.1.88). Catalysed by RHH-type transcriptional regulator, proline utilization regulon repressor / proline dehydrogenase / delta 1-pyrroline-5-carboxylate dehydrogenase: putA.

GDP-Man biosynthesis, Fru-6P => GDP-Man (module M01000, complete in this genome):
(1) D-Fructose 6-phosphate <=> D-Mannose 6-phosphate. D-Mannose 6-phosphate <=> D-Fructose 6-phosphate (R00772, EC 5.3.1.8). Catalysed by mannose-1-phosphate guanylyltransferase / mannose-6-phosphate isomerase: RBJ75_13355.
(2) D-Mannose 6-phosphate <=> D-Mannose 1-phosphate. Reaction R01818.
(3) D-Mannose 1-phosphate <=> GDP-mannose. GTP + D-Mannose 1-phosphate <=> Diphosphate + GDP-mannose (R00885, EC 2.7.7.13). Catalysed by mannose-1-phosphate guanylyltransferase / mannose-6-phosphate isomerase: RBJ75_13355.

Reductive pentose phosphate cycle (Calvin cycle) (module M00165, partly present):
(1) CO2 + D-Ribulose 1,5-bisphosphate <=> 3-Phospho-D-glycerate. D-Ribulose 1,5-bisphosphate + CO2 + H2O <=> 2 3-Phospho-D-glycerate (R00024, EC 4.1.1.39). Catalysed by ribulose-bisphosphate carboxylase large chain: RBJ75_20005, RBJ75_23180; ribulose-bisphosphate carboxylase small chain: RBJ75_12955.
(2) 3-Phospho-D-glycerate <=> 3-Phospho-D-glyceroyl phosphate. Reaction R01512.
(3) 3-Phospho-D-glyceroyl phosphate <=> D-Glyceraldehyde 3-phosphate. Reaction R01061 (gap), as in step 5 of module M00003.
(4) D-Glyceraldehyde 3-phosphate <=> Glycerone phosphate. Reaction R01015 (tpiA), as in step 6 of module M00003.
(5) D-Glyceraldehyde 3-phosphate + Glycerone phosphate <=> D-Fructose 1,6-bisphosphate. Reaction R01068 (fba), as in step 7 of module M00003.
(6) D-Fructose 1,6-bisphosphate <=> D-Fructose 6-phosphate. Reaction R00762 (RBJ75_12975, glpX), as in step 8 of module M00003.
(7) D-Fructose 6-phosphate + D-Glyceraldehyde 3-phosphate <=> D-Erythrose 4-phosphate + D-Xylulose 5-phosphate. Reaction R01067 (tkt), as in step 1 of module M00007.
(8) D-Erythrose 4-phosphate + Glycerone phosphate <=> Sedoheptulose 1,7-bisphosphate. Sedoheptulose 1,7-bisphosphate <=> Glycerone phosphate + D-Erythrose 4-phosphate (R01829, EC 4.1.2.13). Catalysed by fructose-bisphosphate aldolase, class II: fba.
(9) From the product of step 7: D-Erythrose 4-phosphate + D-Fructose 6-phosphate <=> Sedoheptulose 7-phosphate + D-Glyceraldehyde 3-phosphate. Reaction R08575.
(10) From the product of step 8: Sedoheptulose 1,7-bisphosphate <=> Sedoheptulose 7-phosphate. Sedoheptulose 1,7-bisphosphate + H2O <=> Sedoheptulose 7-phosphate + Orthophosphate (R01845, EC 3.1.3.11, 3.1.3.37). Catalysed by fructose-1,6-bisphosphatase II / sedoheptulose-1,7-bisphosphatase: glpX.
(11) Sedoheptulose 7-phosphate + D-Glyceraldehyde 3-phosphate <=> D-Ribose 5-phosphate + D-Xylulose 5-phosphate. Reaction R01641 (tkt), as in step 3 of module M00007.
(12) D-Ribose 5-phosphate <=> D-Ribulose 5-phosphate. Reaction R01056 (rpiA), as in step 5 of module M00007.
(13) From the product of step 11: D-Xylulose 5-phosphate <=> D-Ribulose 5-phosphate. Reaction R01529 (rpe), as in step 4 of module M00007.
(14) D-Ribulose 5-phosphate <=> D-Ribulose 1,5-bisphosphate. Reaction R01523.

Heme biosynthesis, plants and bacteria, glutamate => heme (module M00121, partly present):
(1) L-Glutamate <=> L-Glutamyl-tRNA(Glu). tRNA(Glu) + L-Glutamate + ATP <=> L-Glutamyl-tRNA(Glu) + Diphosphate + AMP (R05578, EC 6.1.1.17). Catalysed by glutamyl-tRNA synthetase: gltX (RBJ75_06295).
(2) L-Glutamyl-tRNA(Glu) <=> (S)-4-Amino-5-oxopentanoate. Reaction R04109.
(3) (S)-4-Amino-5-oxopentanoate <=> 5-Aminolevulinate. Reaction R02272.
(4) 5-Aminolevulinate <=> Porphobilinogen. 2 5-Aminolevulinate <=> Porphobilinogen + 2 H2O (R00036, EC 4.2.1.24). Catalysed by porphobilinogen synthase: hemB (RBJ75_06660).
(5) Porphobilinogen <=> Hydroxymethylbilane. 4 Porphobilinogen + H2O <=> Hydroxymethylbilane + 4 Ammonia (R00084, EC 2.5.1.61). Catalysed by hydroxymethylbilane synthase: hemC (RBJ75_27655).
(6) Hydroxymethylbilane <=> Uroporphyrinogen III. Reaction R03165.
(7) Uroporphyrinogen III <=> Coproporphyrinogen III. Uroporphyrinogen III <=> Coproporphyrinogen III + 4 CO2 (R03197, EC 4.1.1.37). Catalysed by uroporphyrinogen decarboxylase: hemE (RBJ75_27685).
(8) Coproporphyrinogen III <=> Protoporphyrinogen IX. Coproporphyrinogen III + Oxygen <=> Protoporphyrinogen IX + 2 CO2 + 2 H2O (R03220, EC 1.3.3.3). Catalysed by coproporphyrinogen III oxidase: hemF (RBJ75_27710). Alternatively: Coproporphyrinogen III + 2 S-Adenosyl-L-methionine <=> Protoporphyrinogen IX + 2 CO2 + 2 L-Methionine + 2 5'-Deoxyadenosine (R06895, EC 1.3.98.3). Catalysed by oxygen-independent coproporphyrinogen III oxidase: hemN (RBJ75_28070).
(9) Protoporphyrinogen IX <=> Protoporphyrin. Protoporphyrinogen IX + 3 Acceptor <=> Protoporphyrin + 3 Reduced acceptor (R12605, EC 1.3.99.-). Catalysed by protoporphyrinogen IX oxidase: hemJ (RBJ75_20200).
(10) Protoporphyrin <=> Heme. Protoporphyrin + Fe2+ <=> Heme + 2 H+ (R00310, EC 4.98.1.1). Catalysed by protoporphyrin/coproporphyrin ferrochelatase: hemH (RBJ75_23795).

Reductive citrate cycle (Arnon-Buchanan cycle) (module M00173, partly present):
(1) Acetyl-CoA <=> Pyruvate. Reaction R01196 or R10866.
(2) Pyruvate <=> Phosphoenolpyruvate. ATP + Pyruvate + Orthophosphate <=> AMP + Phosphoenolpyruvate + Diphosphate (R00206, EC 2.7.9.1). Catalysed by pyruvate, orthophosphate dikinase: ppdK (RBJ75_16080).
(3) Phosphoenolpyruvate <=> Oxaloacetate. Orthophosphate + Oxaloacetate <=> H2O + Phosphoenolpyruvate + CO2 (R00345, EC 4.1.1.31). Catalysed by phosphoenolpyruvate carboxylase: ppc (RBJ75_11425).
(4) Oxaloacetate <=> (S)-Malate. Reaction R00342 (mdh), as in step 7 of module M00011.
(5) (S)-Malate <=> Fumarate. Reaction R01082 (fumC), as in step 6 of module M00011.
(6) Fumarate <=> Succinate. Reaction R02164 (sdhA, sdhC, sdhD), as in step 5 of module M00011.
(7) Succinate <=> Succinyl-CoA. Reaction R00405 (sucD, sucC), as in step 4 of module M00011.
(8) Succinyl-CoA <=> 2-Oxoglutarate. Reaction R01197.
(9) 2-Oxoglutarate <=> Isocitrate. Reaction R00267.
(10) Isocitrate <=> cis-Aconitate. Reaction R01900 (acnA), as in step 2 of module M00010.
(11) cis-Aconitate <=> Citrate. Reaction R01325 (acnA), as in step 2 of module M00010.
(12) Citrate <=> (3S)-Citryl-CoA. Reaction R01322.
(13) (3S)-Citryl-CoA <=> Oxaloacetate + Acetyl-CoA. Reaction R00354.

C5 isoprenoid biosynthesis, non-mevalonate pathway (module M00096, partly present):
(1) D-Glyceraldehyde 3-phosphate + Pyruvate <=> 1-Deoxy-D-xylulose 5-phosphate. Pyruvate + D-Glyceraldehyde 3-phosphate <=> 1-Deoxy-D-xylulose 5-phosphate + CO2 (R05636, EC 2.2.1.7). Catalysed by 1-deoxy-D-xylulose-5-phosphate synthase: dxs (RBJ75_24195).
(2) 1-Deoxy-D-xylulose 5-phosphate <=> 2-C-Methyl-D-erythritol 4-phosphate. 2-C-Methyl-D-erythritol 4-phosphate + NADP+ <=> 1-Deoxy-D-xylulose 5-phosphate + NADPH + H+ (R05688, EC 1.1.1.267). Catalysed by 1-deoxy-D-xylulose-5-phosphate reductoisomerase: dxr (RBJ75_06340).
(3) 2-C-Methyl-D-erythritol 4-phosphate <=> 4-(Cytidine 5'-diphospho)-2-C-methyl-D-erythritol. 2-C-Methyl-D-erythritol 4-phosphate + CTP <=> 4-(Cytidine 5'-diphospho)-2-C-methyl-D-erythritol + Diphosphate (R05633, EC 2.7.7.60). Catalysed by 2-C-methyl-D-erythritol 4-phosphate cytidylyltransferase / 2-C-methyl-D-erythritol 2,4-cyclodiphosphate synthase: RBJ75_04715.
(4) 4-(Cytidine 5'-diphospho)-2-C-methyl-D-erythritol <=> 2-Phospho-4-(cytidine 5'-diphospho)-2-C-methyl-D-erythritol. Reaction R05634.
(5) 2-Phospho-4-(cytidine 5'-diphospho)-2-C-methyl-D-erythritol <=> 2-C-Methyl-D-erythritol 2,4-cyclodiphosphate. 2-Phospho-4-(cytidine 5'-diphospho)-2-C-methyl-D-erythritol <=> 2-C-Methyl-D-erythritol 2,4-cyclodiphosphate + CMP (R05637, EC 4.6.1.12). Catalysed by 2-C-methyl-D-erythritol 4-phosphate cytidylyltransferase / 2-C-methyl-D-erythritol 2,4-cyclodiphosphate synthase: RBJ75_04715.
(6) 2-C-Methyl-D-erythritol 2,4-cyclodiphosphate <=> 1-Hydroxy-2-methyl-2-butenyl 4-diphosphate. 2-C-Methyl-D-erythritol 2,4-cyclodiphosphate + 2 Reduced ferredoxin <=> 1-Hydroxy-2-methyl-2-butenyl 4-diphosphate + H2O + 2 Oxidized ferredoxin (R08689, EC 1.17.7.1). Catalysed by (E)-4-hydroxy-3-methylbut-2-enyl-diphosphate synthase: ispG (RBJ75_20965). Alternatively: 1-Hydroxy-2-methyl-2-butenyl 4-diphosphate + H2O + Oxidized flavodoxin <=> 2-C-Methyl-D-erythritol 2,4-cyclodiphosphate + Reduced flavodoxin (R10859, EC 1.17.7.3). Catalysed by (E)-4-hydroxy-3-methylbut-2-enyl-diphosphate synthase: ispG.
(7) 1-Hydroxy-2-methyl-2-butenyl 4-diphosphate <=> Isopentenyl diphosphate. 1-Hydroxy-2-methyl-2-butenyl 4-diphosphate + 2 Reduced ferredoxin + 2 H+ <=> Isopentenyl diphosphate + 2 Oxidized ferredoxin + H2O (R05884, EC 1.17.7.4). Catalysed by 4-hydroxy-3-methylbut-2-en-1-yl diphosphate reductase: ispH (RBJ75_01010), ispH (RBJ75_14835).
(8) Isopentenyl diphosphate <=> Dimethylallyl diphosphate. Reaction R01123.

KDO2-lipid A biosynthesis, Raetz pathway, LpxL-LpxM type (module M00060, partly present):
(1) UDP-N-acetyl-alpha-D-glucosamine <=> UDP-3-O-(3-hydroxytetradecanoyl)-N-acetylglucosamine. (3R)-3-Hydroxytetradecanoyl-[acyl-carrier protein] + UDP-N-acetyl-alpha-D-glucosamine <=> Acyl-carrier protein + UDP-3-O-(3-hydroxytetradecanoyl)-N-acetylglucosamine (R04567, EC 2.3.1.129). Catalysed by UDP-N-acetylglucosamine acyltransferase: lpxA (RBJ75_06315).
(2) UDP-3-O-(3-hydroxytetradecanoyl)-N-acetylglucosamine <=> UDP-3-O-(3-hydroxytetradecanoyl)-D-glucosamine. UDP-3-O-(3-hydroxytetradecanoyl)-N-acetylglucosamine + H2O <=> UDP-3-O-(3-hydroxytetradecanoyl)-D-glucosamine + Acetate (R04587, EC 3.5.1.108). Catalysed by UDP-3-O-[3-hydroxymyristoyl] N-acetylglucosamine deacetylase: lpxC (RBJ75_01995).
(3) UDP-3-O-(3-hydroxytetradecanoyl)-D-glucosamine <=> UDP-2,3-bis(3-hydroxytetradecanoyl)glucosamine. UDP-3-O-(3-hydroxytetradecanoyl)-D-glucosamine + (3R)-3-Hydroxytetradecanoyl-[acyl-carrier protein] <=> UDP-2,3-bis(3-hydroxytetradecanoyl)glucosamine + Acyl-carrier protein (R04550, EC 2.3.1.191). Catalysed by UDP-3-O-[3-hydroxymyristoyl] glucosamine N-acyltransferase: lpxD (RBJ75_06240), lpxD (RBJ75_06325).
(4) UDP-2,3-bis(3-hydroxytetradecanoyl)glucosamine <=> Lipid X. UDP-2,3-bis(3-hydroxytetradecanoyl)glucosamine + H2O <=> UMP + Lipid X (R04549, EC 3.6.1.54). Catalysed by UDP-2,3-diacylglucosamine hydrolase: lpxI (RBJ75_06310).
(5) UDP-2,3-bis(3-hydroxytetradecanoyl)glucosamine + Lipid X <=> Lipid A disaccharide. UDP-2,3-bis(3-hydroxytetradecanoyl)glucosamine + Lipid X <=> UDP + Lipid A disaccharide (R04606, EC 2.4.1.182). Catalysed by lipid-A-disaccharide synthase: lpxB (RBJ75_06305).
(6) Lipid A disaccharide <=> 2,3,2'3'-Tetrakis(3-hydroxytetradecanoyl)-D-glucosaminyl-1,6-beta-D-glucosamine 1,4'-bisphosphate. ATP + Lipid A disaccharide <=> ADP + 2,3,2'3'-Tetrakis(3-hydroxytetradecanoyl)-D-glucosaminyl-1,6-beta-D-glucosamine 1,4'-bisphosphate (R04657, EC 2.7.1.130). Catalysed by tetraacyldisaccharide 4'-kinase: lpxK (RBJ75_25520).
(7) 2,3,2'3'-Tetrakis(3-hydroxytetradecanoyl)-D-glucosaminyl-1,6-beta-D-glucosamine 1,4'-bisphosphate <=> 3-Deoxy-D-manno-octulosonyl-lipid IV(A). Reaction R04658.
(8) 3-Deoxy-D-manno-octulosonyl-lipid IV(A) <=> KDO2-lipid IVA. Reaction R05074.
(9) KDO2-lipid IVA <=> Lauroyl-KDO2-lipid IV(A). Reaction R05146.
(10) Lauroyl-KDO2-lipid IV(A) <=> KDO2-lipid A. Reaction R05075.

Pimeloyl-ACP biosynthesis, BioC-BioH pathway, malonyl-ACP => pimeloyl-ACP (module M00572, partly present):
(1) Malonyl-[acyl-carrier protein] <=> Malonyl-[acp] methyl ester. Reaction R09543.
(2) Malonyl-[acp] methyl ester <=> 3-Ketoglutaryl-[acp] methyl ester. Malonyl-[acp] methyl ester + Malonyl-[acyl-carrier protein] <=> 3-Ketoglutaryl-[acp] methyl ester + CO2 + Acyl-carrier protein (R10115, EC 2.3.1.41). Catalysed by 3-oxoacyl-[acyl-carrier-protein] synthase I: fabB.
(3) 3-Ketoglutaryl-[acp] methyl ester <=> 3-Hydroxyglutaryl-[acp] methyl ester. 3-Ketoglutaryl-[acp] methyl ester + NADPH + H+ <=> 3-Hydroxyglutaryl-[acp] methyl ester + NADP+ (R10116, EC 1.1.1.100). Catalysed by 3-oxoacyl-[acyl-carrier protein] reductase: RBJ75_03350, RBJ75_08650, RBJ75_15895, RBJ75_22900.
